KBase model GCF_001767275.1: Pyruvate metabolism
Organism: Pediococcus acidilactici
7 reactions and 8 genes.
The model file names no subsystems; reactions are grouped by the subsystem or pathway that their identifiers have in BiGG, VMH, KEGG or MetaCyc, so a group may be only a fragment of its pathway.

reaction | equation | compartment | EC | gene rule | PMID
rxn00146_c0: (R)-Lactate:ferricytochrome-c 2-oxidoreductase | 2 Cytochrome c3+ + D-Lactate <=> Pyruvate + 2 H+ + 2 Cytochrome c2+ | cytosol | 1.1.2.4 | A4V11_RS01325 | -
rxn00152_c0: Pyruvate:oxygen 2-oxidoreductase (phosphorylating) | O2 + Phosphate + Pyruvate + H+ => CO2 + H2O2 + Acetylphosphate | cytosol | 1.2.3.3 | A4V11_RS07500 and A4V11_RS04600 | -
rxn00227_c0: Acetyl phosphate phosphohydrolase | H2O + Acetylphosphate => Phosphate + Acetate + H+ | cytosol | 3.6.1.7 | A4V11_RS00840 | -
rxn00147_c0: ATP:pyruvate,water phosphotransferase | H2O + ATP + Pyruvate => Phosphate + AMP + Phosphoenolpyruvate + 3 H+ | cytosol | 2.7.9.2 | A4V11_RS03225 | -
rxn00500_c0: (R)-Lactate:NAD+ oxidoreductase | NAD + D-Lactate <=> NADH + Pyruvate + H+ | cytosol | 1.1.1.28 | A4V11_RS01325 | -
rxn00145_c0: (S)-Lactate:ferricytochrome-c 2-oxidoreductase | 2 Cytochrome c3+ + L-Lactate <=> Pyruvate + 2 H+ + 2 Cytochrome c2+ | cytosol | 1.1.2.3 | A4V11_RS05195 and A4V11_RS07690 | -
rxn00159_c0: (S)-malate:NAD+ oxidoreductase (decarboxylating) | NAD + L-Malate => NADH + CO2 + Pyruvate | cytosol | 1.1.1.38, 1.1.1.39 | A4V11_RS05515 | -